Phenylobacterium-zucineum (paromita98/RECONSTRUCTION-OF-GENOME-SCALE-METABOLIC-MODEL): NAD salvage pathway V (PNC V cycle)
Organism: Phenylobacterium zucineum
7 reactions and 2 genes.

1. ATP:nicotinamide-nucleotide adenylyltransferase, EC 2.7.7.18
   ATP + Nicotinamide ribonucleotide <-> NAD + PPi  (cytosol)

2. Nicotinamide amidohydrolase, EC 3.5.1.19
   H2O + Nicotinamide -> NH3 + Niacin  (cytosol)

3. Nicotinate D-ribonucleotide:diphosphate phosphoribosyltransferase, EC 6.3.4.21, 2.4.2.11
   PRPP + Niacin -> PPi + Nicotinate ribonucleotide  (cytosol)
   Genes: NC_011144_1_3658986_3660212 or NC_011144_1_697183_695882

4. ATP:nicotinamide-nucleotide adenylyltransferase, EC 2.7.7.18
   ATP + Nicotinate ribonucleotide <-> PPi + Deamido-NAD  (cytosol)

5. deamido-NAD+:ammonia ligase (AMP-forming), EC 6.3.5.1
   NH3 + ATP + Deamido-NAD -> 2 H+ + NAD + AMP + PPi  (cytosol)

6. Deamido-NAD+:L-glutamine amido-ligase (AMP-forming), EC 6.3.5.1
   H2O + ATP + L-Glutamine + Deamido-NAD -> 2 H+ + NAD + L-Glutamate + AMP + PPi  (cytosol)

7. nicotinic acid mononucleotide pyrophosphorylase, EC 6.3.4.21, 2.4.2.11
   H2O + ATP + PRPP + Niacin -> H+ + ADP + Phosphate + PPi + Nicotinate ribonucleotide  (cytosol)
   Genes: NC_011144_1_3658986_3660212 or NC_011144_1_697183_695882

Genes: NC_011144_1_3658986_3660212, NC_011144_1_697183_695882